# Cardiolipin Biosynthesis CL(20:4(5Z,8Z,11Z,14Z)/16:0/14:0/22:5(7Z,10Z,13Z,16Z,19Z)) (SMP0681845)

Organism: Rattus norvegicus
Category: Metabolite Pathway / Metabolic
Propagated by homology from SMP0233

## Summary
Cardiolipin (CL) is an important component of the inner mitochondrial membrane where it constitutes about 20% of the total lipid composition. It is essential for the optimal function of numerous enzymes that are involved in mitochondrial energy metabolism (Wikipedia). Cardiolipin biosynthesis occurs mainly in the mitochondria, but there also exists an alternative synthesis route for CDP-diacylglycerol that takes place in the endoplasmic reticulum. This second route may supplement this pathway. All membrane-localized enzymes are coloured dark green in the image. First, dihydroxyacetone phosphate (or glycerone phosphate) from glycolysis is used by the cytosolic enzyme glycerol-3-phosphate dehydrogenase [NAD(+)] to synthesize sn-glycerol 3-phosphate. Second, the mitochondrial outer membrane enzyme glycerol-3-phosphate acyltransferase esterifies an acyl-group to the sn-1 position of sn-glycerol 3-phosphate to form 1-acyl-sn-glycerol 3-phosphate (lysophosphatidic acid or LPA). Third, the enzyme 1-acyl-sn-glycerol-3-phosphate acyltransferase converts LPA into phosphatidic acid (PA or 1,2-diacyl-sn-glycerol 3-phosphate) by esterifying an acyl-group to the sn-2 position of the glycerol backbone. PA is then transferred to the inner mitochondrial membrane to continue cardiolipin synthesis. Fourth, magnesium-dependent phosphatidate cytidylyltransferase catalyzes the conversion of PA into CDP-diacylglycerol. Fifth, CDP-diacylglycerol--glycerol-3-phosphate 3-phosphatidyltransferase synthesizes phosphatidylglycerophosphate (PGP). Sixth, phosphatidylglycerophosphatase and protein-tyrosine phosphatase dephosphorylates PGP to form phosphatidylglycerol (PG). Last, cardiolipin synthase catalyzes the synthesis of cardiolipin by transferring a phosphatidyl group from a second CDP-diacylglycerol to PG. It requires a divalent metal cation cofactor.

## References
PMID 15057822, PMID 22673903, PMID 15489334, PMID 15632090